One subsystem of Path2Models BMID000000140434, a genome-scale metabolic model of Pseudomonas fluorescens (strain SBW25): 1 reaction and 6 genes.
The model assigns no subsystems; reactions are grouped by the KEGG pathway of their KEGG reaction, so a group may be only a fragment of its pathway. Arrows are two-way because the pipeline did not curate directions.

1. sedoheptulose-7-phosphate:D-glyceraldehyde-3-phosphate glycolaldehydetransferase, EC 2.2.1.-, 2.2.1.1
   sedoheptulose 7-phosphate(2-) + 1-deoxy-1-imino-D-erythrose 4-phosphate ⇌ 3-amino-3-deoxy-D-fructose 6-phosphate + D-ribose 5-phosphate  (intracellular)
   Genes: PFLU3599 or PFLU3724 or PFLU3725 or PFLU5707 or MetaCyc_GBYM_3320_MONOMER or MetaCyc_GBYM_6210_MONOMER
   KEGG R06590

Genes: PFLU3599, PFLU3724, PFLU3725, PFLU5707, MetaCyc_GBYM_3320_MONOMER, MetaCyc_GBYM_6210_MONOMER

Subsystem: Biosynthesis of ansamycins